iCre1355_auto (FarukEfe/McMasterU-iGEM-2025-Modelling): Oxidative phosphorylation
Organism: Chlamydomonas reinhardtii
12 reactions and 79 genes.

- ADP [mitochondria] + 3 H+ [inner Mitochondrial membrane space] + Phosphate [mitochondria] → ATP [mitochondria] + 2 H+ [mitochondria] + H2O [mitochondria]. F0F1-ATP synthase Complex V, encoded by Cre17.g698000.t1.2 and (Cre15.g635850.t1.2 or Cre15.g635850.t2.1) and Cre11.g467707.t1.1 and Cre16.g680000.t1.2 and Cre01.g018800.t1.2 and Cre17.g726250.t1.2 and Cre10.g420700.t1.2 and Cre01.g049600.t1.2 and (Cre02.g116750.t1.1 or Cre02.g116750.t2.1 or Cre10.g419050.t1.1 or Cre10.g419050.t2.1) and (Cre17.g731950.t1.2 or Cre17.g732000.t1.1) and Cre07.g340350.t1.1 and Cre07.g338050.t1.2 and Cre13.g581600.t1.2 and Cre17.g721300.t1.2 and Cre02.g079800.t1.2 and Cre09.g402300.t1.2 and Cre09.g415550.t1.2 and Cre09.g416150.t1.2.
- H2O + Diphosphate → 2 Phosphate in the chloroplast. Inorganic diphosphatase (EC 3.6.1.1), encoded by Cre10.g424100.t1.2 or Cre09.g387875.t1.1 or Cre09.g394436.t1.1 or Cre09.g390200.t1.1.
- H2O + Diphosphate → 2 Phosphate in the mitochondria. inorganic pyrophosphatase (EC 3.6.1.1), encoded by Cre10.g424100.t1.2 or Cre09.g387875.t1.1 or Cre09.g394436.t1.1 or Cre09.g390200.t1.1.
- 5 H+ [mitochondria] + Nicotinamide adenine dinucleotide - reduced [mitochondria] + Ubiquinone [mitochondria] → Nicotinamide adenine dinucleotide [mitochondria] + Ubiquinol [mitochondria] + 4 H+ [inner Mitochondrial membrane space]. NADH:ubiquinone oxidoreductase Complex I, encoded by Cre12.g492300.t1.2 and Cre09.g402552.t1.1 and Cre11.g467767.t1.1 and Cre06.g267200.t1.2 and Cre08.g378900.t1.2 and Cre10.g450400.t1.2 and Cre10.g422600.t1.1 and Cre12.g496750.t1.2 and Cre07.g327400.t1.1 and Cre07.g333900.t1.1 and Cre10.g434450.t1.2 and Cre13.g568800.t1.2 and Cre12.g555250.t1.2 and Cre16.g664600.t1.2 and Cre06.g278188.t1.1 and Cre12.g535950.t1.2 and Cre03.g146247.t1.1 and Cre12.g511200.t1.2 and (Cre06.g293850.t1.2 or Cre09.g415850.t1.2) and Cre16.g679500.t1.2 and Cre09.g405850.t1.1 and nad4 and nad5 and nad2 and nad6 and nad1.
- H+ + Nicotinamide adenine dinucleotide - reduced + Ubiquinone → Nicotinamide adenine dinucleotide + Ubiquinol in the mitochondria. NADH oxidoreductase, mitochondria, encoded by Cre16.g691552.t1.1 or Cre16.g671000.t1.2.
- H+ + Nicotinamide adenine dinucleotide - reduced + oxidized plastoquinone → Nicotinamide adenine dinucleotide + reduced plastoquinone in the chloroplast. NADH oxidoreductase, chloroplast, encoded by Cre19.g750547.t1.1 or Cre19.g750547.t2.1 or Cre19.g750547.t3.1 or Cre19.g750547.t4.1 or Cre05.g232200.t1.2.
- H2O + Diphosphate → 2 Phosphate in the cytosol. Inorganic diphosphatase, encoded by Cre09.g387875.t1.1 or Cre09.g394436.t1.1.
- Succinate + Ubiquinone ⇌ Fumarate + Ubiquinol in the mitochondria. succinate dehydrogenase (ubiquinone), encoded by Cre14.g619133.t1.1 and Cre06.g264200.t1.2.
- Flavin adenine dinucleotide oxidized + Succinate → Flavin adenine dinucleotide reduced + Fumarate in the mitochondria. succinate dehydrogenase Complex II, encoded by Cre01.g020350.t1.2.
- 2 Ferrocytochrome c + Hydrogen peroxide → 2 Ferricytochrome c + 2 H2O in the mitochondria. Cytochrome c peroxidase, mitochondrial, encoded by Cre09.g401886.t1.1 and (Cre12.g522600.t1.2 or Cre15.g638500.t1.2).
- 2 Ferricytochrome c [mitochondria] + 2 H+ [mitochondria] + Ubiquinol [mitochondria] → 2 Ferrocytochrome c [mitochondria] + 4 H+ [inner Mitochondrial membrane space] + Ubiquinone [mitochondria]. ubiquinol-cytochrome c oxidoreductase Complex III, encoded by Cre01.g051900.t1.2 and Cre06.g262700.t1.1 and Cre11.g468950.t1.2 and cob and (Cre12.g522600.t1.2 or Cre15.g638500.t1.2).
- 4 Ferrocytochrome c [mitochondria] + 8 H+ [mitochondria] + O2 [mitochondria] → 4 Ferricytochrome c [mitochondria] + 4 H+ [inner Mitochondrial membrane space] + 2 H2O [mitochondria]. cytochrome c oxidase Complex IV, encoded by Cre03.g154350.t1.2 and Cre01.g049500.t1.2 and Cre04.g221700.t1.2 and Cre06.g304350.t1.2 and Cre16.g691850.t1.2 and Cre13.g567600.t1.2 and Cre03.g157700.t1.2 and cox1 and (Cre12.g522600.t1.2 or Cre15.g638500.t1.2).

Genes: Cre17.g698000.t1.2, Cre15.g635850.t1.2, Cre15.g635850.t2.1, Cre11.g467707.t1.1, Cre16.g680000.t1.2, Cre01.g018800.t1.2, Cre17.g726250.t1.2, Cre10.g420700.t1.2, Cre01.g049600.t1.2, Cre02.g116750.t1.1, Cre02.g116750.t2.1, Cre10.g419050.t1.1, Cre10.g419050.t2.1, Cre17.g731950.t1.2, Cre17.g732000.t1.1, Cre07.g340350.t1.1, Cre07.g338050.t1.2, Cre13.g581600.t1.2, Cre17.g721300.t1.2, Cre02.g079800.t1.2, Cre09.g402300.t1.2, Cre09.g415550.t1.2, Cre09.g416150.t1.2, Cre09.g401886.t1.1, Cre12.g522600.t1.2, Cre15.g638500.t1.2, Cre03.g154350.t1.2, Cre01.g049500.t1.2, Cre04.g221700.t1.2, Cre06.g304350.t1.2, Cre16.g691850.t1.2, Cre13.g567600.t1.2, Cre03.g157700.t1.2, cox1, Cre01.g051900.t1.2, Cre06.g262700.t1.1, Cre11.g468950.t1.2, cob, Cre10.g424100.t1.2, Cre09.g387875.t1.1, Cre09.g394436.t1.1, Cre09.g390200.t1.1, Cre12.g492300.t1.2, Cre09.g402552.t1.1, Cre11.g467767.t1.1, Cre06.g267200.t1.2, Cre08.g378900.t1.2, Cre10.g450400.t1.2, Cre10.g422600.t1.1, Cre12.g496750.t1.2, Cre07.g327400.t1.1, Cre07.g333900.t1.1, Cre10.g434450.t1.2, Cre13.g568800.t1.2, Cre12.g555250.t1.2, Cre16.g664600.t1.2, Cre06.g278188.t1.1, Cre12.g535950.t1.2, Cre03.g146247.t1.1, Cre12.g511200.t1.2, Cre06.g293850.t1.2, Cre09.g415850.t1.2, Cre16.g679500.t1.2, Cre09.g405850.t1.1, nad4, nad5, nad2, nad6, nad1, Cre16.g691552.t1.1, Cre16.g671000.t1.2, Cre19.g750547.t1.1, Cre19.g750547.t2.1, Cre19.g750547.t3.1, Cre19.g750547.t4.1, Cre05.g232200.t1.2, Cre14.g619133.t1.1, Cre06.g264200.t1.2, Cre01.g020350.t1.2